AGORA2 Streptococcus agalactiae SA20 06: Ubiquinone and other terpenoid-quinone biosynthesis
Organism: Streptococcus agalactiae SA20 06
19 reactions and 1 gene.

reaction | equation | compartment | EC | gene rule | PMID
CHRPL: Chorismate pyruvate lyase | chorismate → 4-hydroxybenzoate + Pyruvate | cytosol | 4.1.3.40 | - | -
HBZOPT: Hydroxybenzoate octaprenyltransferase | 4-hydroxybenzoate + all-trans-Octaprenyl diphosphate → 3-Octaprenyl-4-hydroxybenzoate + Diphosphate | cytosol | 2.5.1.39 | - | -
OPHBDC: Octaprenyl-hydroxybenzoate decarboxylase | 3-Octaprenyl-4-hydroxybenzoate + H+ → 2-Octaprenylphenol + CO2 | cytosol | 4.1.1.- | - | -
OPHHX3: 2-Octaprenylphenol hydroxylase (anaerobic) | 2-Octaprenylphenol + 2 ATP + 3 H2O + NAD+ → 2-Octaprenyl-6-hydroxyphenol + 2 ADP + 3 H+ + NADH + 2 phosphate | cytosol | - | - | -
OHPHM: 2-octaprenyl-6-hydroxyphenol methylase | 2-Octaprenyl-6-hydroxyphenol + S-Adenosyl-L-methionine → 2-Octaprenyl-6-methoxyphenol + S-Adenosyl-L-homocysteine + H+ | cytosol | 2.1.1.222, 2.1.1.64 | - | -
OMPHHX3: 2-octaprenyl-6-methoxyphenol hydroxylase (anaerobic) | 2-Octaprenyl-6-methoxyphenol + 2 ATP + 3 H2O + NAD+ → 2-Octaprenyl-6-methoxy-1,4-benzoquinol + 2 ADP + 3 H+ + NADH + 2 phosphate | cytosol | 1.14.13.- | - | -
OMBZLM: 2-Octaprenyl-6-methoxy-benzoquinol methylase | 2-Octaprenyl-6-methoxy-1,4-benzoquinol + S-Adenosyl-L-methionine → 2-Octaprenyl-3-methyl-6-methoxy- 1,4-benzoquinol + S-Adenosyl-L-homocysteine + H+ | cytosol | 2.1.1.201 | - | -
OMMBLHX3: 2-Octaprenyl-3-methyl-6-methoxy-1,4-benzoquinol hydroxylase (anaerobic) | 2-Octaprenyl-3-methyl-6-methoxy- 1,4-benzoquinol + 2 ATP + 3 H2O + NAD+ → 2-Octaprenyl-3-methyl-5-hydroxy-6-methoxy-1,4-benzoquinol + 2 ADP + 3 H+ + NADH + 2 phosphate | cytosol | 1.14.13.- | - | -
DMQMT: 3-Dimethylubiquinonol 3-methyltransferase | 2-Octaprenyl-3-methyl-5-hydroxy-6-methoxy-1,4-benzoquinol + S-Adenosyl-L-methionine → S-Adenosyl-L-homocysteine + H+ + Ubiquinol-8 | cytosol | 2.1.1.64 | - | -
AMMQT7rev: S-adenosylmethione:2-demthylmenaquinone methyltransferase (menaquinone 7), reversed | S-Adenosyl-L-homocysteine + H+ + Menaquinone 7 → 2-Demethylmenaquinone 7 + S-Adenosyl-L-methionine | cytosol | 2.1.1.163 | - | -
DHNAOT7: 1,4-dihydroxy-2-naphthoate polyprenyltransferase | 2-Demethylmenaquinone 7 + CO2 + NADH + Diphosphate → 1,4-Dihydroxy-2-naphthoate + all-trans-Heptaprenyl diphosphate + NAD+ | cytosol | 2.5.1.74 | - | -
DHNAOT4: 1,4-dihydroxy-2-naphthoate octaprenyltransferase | 1,4-Dihydroxy-2-naphthoate + H+ + all-trans-Octaprenyl diphosphate → 2-Demethylmenaquinol 8 + CO2 + Diphosphate | cytosol | 2.5.1.74 | - | -
AMMQLT8: S-adenosylmethione:2-demthylmenaquinole methyltransferase (menaquinone 8) | 2-Demethylmenaquinol 8 + S-Adenosyl-L-methionine → S-Adenosyl-L-homocysteine + H+ + Menaquinol 8 | cytosol | 2.1.1.163 | - | -
AMMQT8r: S-adenosylmethione:2-demthylmenaquinone methyltransferase (menaquinone 8) | 2-Demethylmenaquinone 8 + S-Adenosyl-L-methionine ⇌ S-Adenosyl-L-homocysteine + H+ + Menaquinone 8 | cytosol | - | 1231389.3.421.peg | -
2S6HCC: 2 succinyl 6 hydroxy 2 4 cyclohexadiene 1 carboxylate synthase | 2-Oxoglutarate + H+ + Isochorismate ⇌ 2-Succinyl-6-hydroxy-2,4-cyclohexadiene-1-carboxylate + CO2 + Pyruvate | cytosol | 4.2.99.20, 2.2.1.9 | - | -
SUCBZS: O-succinylbenzoate-CoA synthase | 2-Succinyl-6-hydroxy-2,4-cyclohexadiene-1-carboxylate → H2O + o-Succinylbenzoate | cytosol | 4.2.1.- | - | -
SUCBZL: o-succinylbenzoate-CoA ligase | ATP + CoA + o-Succinylbenzoate → AMP + Diphosphate + O-Succinylbenzoyl-CoA | cytosol | 6.2.1.26 | - | -
NPHS: naphthoate synthase | O-Succinylbenzoyl-CoA → CoA + 1,4-Dihydroxy-2-naphthoate | cytosol | 4.1.3.36 | - | -
ICHORS: isochorismate synthase | chorismate ⇌ Isochorismate | cytosol | 5.4.99.6 | - | -